Cysteine and methionine metabolism in Streptococcus pneumoniae (strain AP200) (part 4 of 4)
Subsystem of Path2Models BMID000000142041, a genome-scale metabolic model of Streptococcus pneumoniae (strain AP200). It holds 33 reactions and 2144 genes.
The model assigns no subsystems; reactions are grouped by the KEGG pathway of their KEGG reaction, so a group may be only a fragment of its pathway. Arrows are two-way because the pipeline did not curate directions.

(continued) or MetaCyc_GHDB_1239_MONOMER_1879 or MetaCyc_GHDB_1239_MONOMER_1880 or MetaCyc_GHDB_1239_MONOMER_1881 or MetaCyc_GHDB_1239_MONOMER_1882 or MetaCyc_GHDB_1239_MONOMER_1883 or MetaCyc_GHDB_1239_MONOMER_1884 or MetaCyc_GHDB_1239_MONOMER_1885 or MetaCyc_GHDB_1239_MONOMER_1886 or MetaCyc_GHDB_1239_MONOMER_1887 or MetaCyc_GHDB_1239_MONOMER_1888 or MetaCyc_GHDB_1239_MONOMER_1889 or MetaCyc_GHDB_1239_MONOMER_1890 or MetaCyc_GHDB_1239_MONOMER_1891 or MetaCyc_GHDB_1239_MONOMER_1892 or MetaCyc_GHDB_1239_MONOMER_1893 or MetaCyc_GHDB_1239_MONOMER_1894 or MetaCyc_GHDB_1239_MONOMER_1895 or MetaCyc_GHDB_1239_MONOMER_1896 or MetaCyc_GHDB_1239_MONOMER_1897 or MetaCyc_GHDB_1239_MONOMER_1898 or MetaCyc_GHDB_1239_MONOMER_1899 or MetaCyc_GHDB_1239_MONOMER_1900 or MetaCyc_GHDB_1239_MONOMER_1901 or MetaCyc_GHDB_1239_MONOMER_1902 or MetaCyc_GHDB_1239_MONOMER_1903 or MetaCyc_GHDB_1239_MONOMER_1904 or MetaCyc_GHDB_1239_MONOMER_1905 or MetaCyc_GHDB_1239_MONOMER_1906 or MetaCyc_GHDB_1239_MONOMER_1907 or MetaCyc_GHDB_1239_MONOMER_1908 or MetaCyc_GHDB_1239_MONOMER_1909 or MetaCyc_GHDB_1239_MONOMER_1910 or MetaCyc_GHDB_1239_MONOMER_1911 or MetaCyc_GHDB_1239_MONOMER_1912 or MetaCyc_GHDB_1239_MONOMER_1913 or MetaCyc_GHDB_1239_MONOMER_1914 or MetaCyc_GHDB_1239_MONOMER_1915 or MetaCyc_GHDB_1239_MONOMER_1916 or MetaCyc_GHDB_1239_MONOMER_1917 or MetaCyc_GHDB_1239_MONOMER_1918 or MetaCyc_GHDB_1239_MONOMER_1919 or MetaCyc_GHDB_1239_MONOMER_1920 or MetaCyc_GHDB_1239_MONOMER_1921 or MetaCyc_GHDB_1239_MONOMER_1922 or MetaCyc_GHDB_1239_MONOMER_1923 or MetaCyc_GHDB_1239_MONOMER_1924 or MetaCyc_GHDB_1239_MONOMER_1925 or MetaCyc_GHDB_1239_MONOMER_1926 or MetaCyc_GHDB_1239_MONOMER_1927 or MetaCyc_GHDB_1239_MONOMER_1928 or MetaCyc_GHDB_1239_MONOMER_1929 or MetaCyc_GHDB_1239_MONOMER_1930 or MetaCyc_GHDB_1239_MONOMER_1931 or MetaCyc_GHDB_1239_MONOMER_1932 or MetaCyc_GHDB_1239_MONOMER_1933 or MetaCyc_GHDB_1239_MONOMER_1934 or MetaCyc_GHDB_1239_MONOMER_1935 or MetaCyc_GHDB_1239_MONOMER_1936 or MetaCyc_GHDB_1239_MONOMER_1937 or MetaCyc_GHDB_1239_MONOMER_1938 or MetaCyc_GHDB_1239_MONOMER_1939 or MetaCyc_GHDB_1239_MONOMER_1940 or MetaCyc_GHDB_1239_MONOMER_1941 or MetaCyc_GHDB_1239_MONOMER_1942 or MetaCyc_GHDB_1239_MONOMER_1943 or MetaCyc_GHDB_1239_MONOMER_1944 or MetaCyc_GHDB_1239_MONOMER_1945 or MetaCyc_GHDB_1239_MONOMER_1946 or MetaCyc_GHDB_1239_MONOMER_1947 or MetaCyc_GHDB_1239_MONOMER_1948 or MetaCyc_GHDB_1239_MONOMER_1949 or MetaCyc_GHDB_1239_MONOMER_1950 or MetaCyc_GHDB_1239_MONOMER_1951 or MetaCyc_GHDB_1239_MONOMER_1952 or MetaCyc_GHDB_1239_MONOMER_1953 or MetaCyc_GHDB_1239_MONOMER_1954 or MetaCyc_GHDB_1239_MONOMER_1955 or MetaCyc_GHDB_1239_MONOMER_1956 or MetaCyc_GHDB_1239_MONOMER_1957 or MetaCyc_GHDB_1239_MONOMER_1958 or MetaCyc_GHDB_1239_MONOMER_1959 or MetaCyc_GHDB_1239_MONOMER_1960 or MetaCyc_GHDB_1239_MONOMER_1961 or MetaCyc_GHDB_1239_MONOMER_1962 or MetaCyc_GHDB_1239_MONOMER_1963 or MetaCyc_GHDB_1239_MONOMER_1964 or MetaCyc_GHDB_1239_MONOMER_1965 or MetaCyc_GHDB_1239_MONOMER_1966 or MetaCyc_GHDB_1239_MONOMER_1967 or MetaCyc_GHDB_1239_MONOMER_1968 or MetaCyc_GHDB_1239_MONOMER_1969 or MetaCyc_GHDB_1239_MONOMER_1970 or MetaCyc_GHDB_1239_MONOMER_1971 or MetaCyc_GHDB_1239_MONOMER_1972 or MetaCyc_GHDB_1239_MONOMER_1973 or MetaCyc_GHDB_1239_MONOMER_1974 or MetaCyc_GHDB_1239_MONOMER_1975 or MetaCyc_GHDB_1239_MONOMER_1976 or MetaCyc_GHDB_1239_MONOMER_1977 or MetaCyc_GHDB_1239_MONOMER_1978 or MetaCyc_GHDB_1239_MONOMER_1979 or MetaCyc_GHDB_1239_MONOMER_1980 or MetaCyc_GHDB_1239_MONOMER_1981 or MetaCyc_GHDB_1239_MONOMER_1982 or MetaCyc_GHDB_1239_MONOMER_1983 or MetaCyc_GHDB_1239_MONOMER_1984 or MetaCyc_GHDB_1239_MONOMER_1985 or MetaCyc_GHDB_1239_MONOMER_1986 or MetaCyc_GHDB_1239_MONOMER_1987 or MetaCyc_GHDB_1239_MONOMER_1988 or MetaCyc_GHDB_1239_MONOMER_1989 or MetaCyc_GHDB_1239_MONOMER_1990 or MetaCyc_GHDB_1239_MONOMER_1991 or MetaCyc_GHDB_1239_MONOMER_1992 or MetaCyc_GHDB_1239_MONOMER_1993 or MetaCyc_GHDB_1239_MONOMER_1994 or MetaCyc_GHDB_1239_MONOMER_1995 or MetaCyc_GHDB_1239_MONOMER_1996 or MetaCyc_GHDB_1239_MONOMER_1997 or MetaCyc_GHDB_1239_MONOMER_1998 or MetaCyc_GHDB_1239_MONOMER_1999 or MetaCyc_GHDB_1239_MONOMER_2000 or MetaCyc_GHDB_1239_MONOMER_2001 or MetaCyc_GHDB_1239_MONOMER_2002 or MetaCyc_GHDB_1239_MONOMER_2003 or MetaCyc_GHDB_1239_MONOMER_2004 or MetaCyc_GHDB_1239_MONOMER_2005 or MetaCyc_GHDB_1239_MONOMER_2006 or MetaCyc_GHDB_1239_MONOMER_2007 or MetaCyc_GHDB_1239_MONOMER_2008 or MetaCyc_GHDB_1239_MONOMER_2009 or MetaCyc_GHDB_1239_MONOMER_2010 or MetaCyc_GHDB_1239_MONOMER_2011 or MetaCyc_GHDB_1239_MONOMER_2012 or MetaCyc_GHDB_1239_MONOMER_2013 or MetaCyc_GHDB_1239_MONOMER_2014 or MetaCyc_GHDB_1239_MONOMER_2015 or MetaCyc_GHDB_1239_MONOMER_2016 or MetaCyc_GHDB_1239_MONOMER_2017 or MetaCyc_GHDB_1239_MONOMER_2018 or MetaCyc_GHDB_1239_MONOMER_2019 or MetaCyc_GHDB_1239_MONOMER_2020 or MetaCyc_GHDB_1239_MONOMER_2021 or MetaCyc_GHDB_1239_MONOMER_2022 or MetaCyc_GHDB_1239_MONOMER_2023 or MetaCyc_GHDB_1239_MONOMER_2024 or MetaCyc_GHDB_1239_MONOMER_2025 or MetaCyc_GHDB_1239_MONOMER_2026 or MetaCyc_GHDB_1239_MONOMER_2027 or MetaCyc_GHDB_1239_MONOMER_2028 or MetaCyc_GHDB_1239_MONOMER_2029 or MetaCyc_GHDB_1239_MONOMER_2030 or MetaCyc_GHDB_1239_MONOMER_2031 or MetaCyc_GHDB_1239_MONOMER_2032 or MetaCyc_GHDB_1239_MONOMER_2033 or MetaCyc_GHDB_1239_MONOMER_2034 or MetaCyc_GHDB_1239_MONOMER_2035 or MetaCyc_GHDB_1239_MONOMER_2036 or MetaCyc_GHDB_1239_MONOMER_2037 or MetaCyc_GHDB_1239_MONOMER_2038 or MetaCyc_GHDB_1239_MONOMER_2039 or MetaCyc_GHDB_1239_MONOMER_2040 or MetaCyc_GHDB_1239_MONOMER_2041 or MetaCyc_GHDB_1239_MONOMER_2042 or MetaCyc_GHDB_1239_MONOMER_2043 or MetaCyc_GHDB_1239_MONOMER_2044 or MetaCyc_GHDB_1239_MONOMER_2045 or MetaCyc_GHDB_1239_MONOMER_2046 or MetaCyc_GHDB_1239_MONOMER_2047 or MetaCyc_GHDB_1239_MONOMER_2048 or MetaCyc_GHDB_1239_MONOMER_2049 or MetaCyc_GHDB_1239_MONOMER_2050 or MetaCyc_GHDB_1239_MONOMER_2051 or MetaCyc_GHDB_1239_MONOMER_2052 or MetaCyc_GHDB_1239_MONOMER_2053 or MetaCyc_GHDB_1239_MONOMER_2054 or MetaCyc_GHDB_1239_MONOMER_2055 or MetaCyc_GHDB_1239_MONOMER_2056 or MetaCyc_GHDB_1239_MONOMER_2057 or MetaCyc_GHDB_1239_MONOMER_2058 or MetaCyc_GHDB_1239_MONOMER_2059 or MetaCyc_GHDB_1239_MONOMER_2060 or MetaCyc_GHDB_1239_MONOMER_2061 or MetaCyc_GHDB_1239_MONOMER_2062 or MetaCyc_GHDB_1239_MONOMER_2063 or MetaCyc_GHDB_1239_MONOMER_2064 or MetaCyc_GHDB_1239_MONOMER_2065 or MetaCyc_GHDB_1239_MONOMER_2066 or MetaCyc_GHDB_1239_MONOMER_2067 or MetaCyc_GHDB_1239_MONOMER_2068 or MetaCyc_GHDB_1239_MONOMER_2069 or MetaCyc_GHDB_1239_MONOMER_2070 or MetaCyc_GHDB_1239_MONOMER_2071 or MetaCyc_GHDB_1239_MONOMER_2072 or MetaCyc_GHDB_1239_MONOMER_2073 or MetaCyc_GHDB_1239_MONOMER_2074 or MetaCyc_GHDB_1239_MONOMER_2075 or MetaCyc_GHDB_1239_MONOMER_2076 or MetaCyc_GHDB_1239_MONOMER_2077 or MetaCyc_GHDB_1239_MONOMER_2078 or MetaCyc_GHDB_1239_MONOMER_2079 or MetaCyc_GHDB_1239_MONOMER_2080 or MetaCyc_GHDB_1239_MONOMER_2081 or MetaCyc_GHDB_1239_MONOMER_2082 or MetaCyc_GHDB_1239_MONOMER_2083 or MetaCyc_GHDB_1239_MONOMER_2084 or MetaCyc_GHDB_1239_MONOMER_2085 or MetaCyc_GHDB_1239_MONOMER_2086 or MetaCyc_GHDB_1239_MONOMER_2087 or MetaCyc_GHDB_1239_MONOMER_2088 or MetaCyc_GHDB_1239_MONOMER_2089 or MetaCyc_GHDB_1239_MONOMER_2090 or MetaCyc_GHDB_1239_MONOMER_2091 or MetaCyc_GHDB_1239_MONOMER_2092 or MetaCyc_GHDB_1239_MONOMER_2093 or MetaCyc_GHDB_1239_MONOMER_2094 or MetaCyc_GHDB_1239_MONOMER_2095 or MetaCyc_GHDB_1239_MONOMER_2096 or MetaCyc_GHDB_1239_MONOMER_2097 or MetaCyc_GHDB_1239_MONOMER_2098 or MetaCyc_GHDB_1239_MONOMER_2099 or MetaCyc_GHDB_1239_MONOMER_2100 or MetaCyc_GHDB_1239_MONOMER_2101 or MetaCyc_GHDB_1239_MONOMER_2102 or MetaCyc_GHDB_1239_MONOMER_2103 or MetaCyc_GHDB_1239_MONOMER_2104 or MetaCyc_GHDB_1239_MONOMER_2105 or MetaCyc_GHDB_1239_MONOMER_2106 or MetaCyc_GHDB_1239_MONOMER_2107 or MetaCyc_GHDB_1239_MONOMER_2108 or MetaCyc_GHDB_1239_MONOMER_2109 or MetaCyc_GHDB_1239_MONOMER_2110 or MetaCyc_GHDB_1239_MONOMER_2111 or MetaCyc_GHDB_1239_MONOMER_2112 or MetaCyc_GHDB_1239_MONOMER_2113 or MetaCyc_GHDB_1239_MONOMER_2114 or MetaCyc_GHDB_1239_MONOMER_2115 or MetaCyc_GHDB_1239_MONOMER_2116 or MetaCyc_GHDB_1239_MONOMER_2117 or MetaCyc_GHDB_1239_MONOMER_2118 or MetaCyc_GHDB_1239_MONOMER_2119 or MetaCyc_GHDB_1239_MONOMER_2120 or MetaCyc_GHDB_1239_MONOMER_2121 or MetaCyc_GHDB_1239_MONOMER_2122 or MetaCyc_GHDB_1239_MONOMER_2123 or MetaCyc_GHDB_1239_MONOMER_2124 or MetaCyc_GHDB_1239_MONOMER_2125 or MetaCyc_GHDB_1239_MONOMER_2126 or MetaCyc_GHDB_1239_MONOMER_2127 or MetaCyc_GHDB_1239_MONOMER_2128 or MetaCyc_GHDB_1239_MONOMER_2129 or MetaCyc_GHDB_1239_MONOMER_2130 or MetaCyc_GHDB_1239_MONOMER_2131 or MetaCyc_GHDB_1239_MONOMER_2132 or MetaCyc_GHDB_1239_MONOMER_2133 or MetaCyc_GHDB_1239_MONOMER_2134 or MetaCyc_GHDB_1239_MONOMER_2135 or MetaCyc_GHDB_1239_MONOMER_2136 or MetaCyc_GHDB_1239_MONOMER_2137 or MetaCyc_GHDB_1239_MONOMER_2138 or MetaCyc_GHDB_1239_MONOMER_2139 or MetaCyc_GHDB_1239_MONOMER_2140 or MetaCyc_GHDB_1239_MONOMER_2141 or MetaCyc_GHDB_1239_MONOMER_2142 or MetaCyc_GHDB_1239_MONOMER_2143 or MetaCyc_GHDB_1239_MONOMER_2144 or MetaCyc_GHDB_1239_MONOMER_2145 or MetaCyc_GHDB_1239_MONOMER_2146 or MetaCyc_GHDB_1239_MONOMER_2147 or MetaCyc_GHDB_1239_MONOMER_2148 or MetaCyc_GHDB_1239_MONOMER_2149 or MetaCyc_GHDB_1239_MONOMER_2150 or MetaCyc_GHDB_1239_MONOMER_2151 or MetaCyc_GHDB_1239_MONOMER_2152 or MetaCyc_GHDB_1239_MONOMER_2153 or MetaCyc_GHDB_1239_MONOMER_2154 or MetaCyc_GHDB_1239_MONOMER_2155 or MetaCyc_GHDB_1239_MONOMER_2156 or MetaCyc_GHDB_1239_MONOMER_2157 or MetaCyc_GHDB_1239_MONOMER_2158 or MetaCyc_GHDB_1239_MONOMER_2159 or MetaCyc_GHDB_1239_MONOMER_2160 or MetaCyc_GHDB_1239_MONOMER_2161 or MetaCyc_GHDB_1239_MONOMER_2162 or MetaCyc_GHDB_1239_MONOMER_2163 or MetaCyc_GHDB_1239_MONOMER_2164 or MetaCyc_GHDB_1239_MONOMER_2165 or MetaCyc_GHDB_1239_MONOMER_2166 or MetaCyc_GHDB_1239_MONOMER_2167 or MetaCyc_GHDB_1239_MONOMER_2168 or MetaCyc_GHDB_1239_MONOMER_2169 or MetaCyc_GHDB_1239_MONOMER_2170 or MetaCyc_GHDB_1239_MONOMER_2171 or MetaCyc_GHDB_1239_MONOMER_2172 or MetaCyc_GHDB_1239_MONOMER_2173 or MetaCyc_GHDB_1239_MONOMER_2174 or MetaCyc_GHDB_1239_MONOMER_2175 or MetaCyc_GHDB_1239_MONOMER_2176 or MetaCyc_GHDB_1239_MONOMER_2177 or MetaCyc_GHDB_1239_MONOMER_2178 or MetaCyc_GHDB_1239_MONOMER_2179 or MetaCyc_GHDB_1239_MONOMER_2180 or MetaCyc_GHDB_1239_MONOMER_2181 or MetaCyc_GHDB_1239_MONOMER_2182 or MetaCyc_GHDB_1239_MONOMER_2183 or MetaCyc_GHDB_1239_MONOMER_2184 or MetaCyc_GHDB_1239_MONOMER_2185 or MetaCyc_GHDB_1239_MONOMER_2186 or MetaCyc_GHDB_1239_MONOMER_2187 or MetaCyc_GHDB_1239_MONOMER_2188 or MetaCyc_GHDB_1239_MONOMER_2189 or MetaCyc_GHDB_1239_MONOMER_2190 or MetaCyc_GHDB_1239_MONOMER_2191 or MetaCyc_GHDB_1239_MONOMER_2192 or MetaCyc_GHDB_1239_MONOMER_2193 or MetaCyc_GHDB_1239_MONOMER_2194 or MetaCyc_GHDB_1239_MONOMER_2195 or MetaCyc_GHDB_1239_MONOMER_2196 or MetaCyc_GHDB_1239_MONOMER_2197 or MetaCyc_GHDB_1239_MONOMER_2198 or MetaCyc_GHDB_1239_MONOMER_2199 or MetaCyc_GHDB_1239_MONOMER_2200 or MetaCyc_GHDB_1239_MONOMER_2201 or MetaCyc_GHDB_1239_MONOMER_2202 or MetaCyc_GHDB_1239_MONOMER_2203 or MetaCyc_GHDB_1239_MONOMER_2204 or MetaCyc_GHDB_1239_MONOMER_2205 or MetaCyc_GHDB_1240_MONOMER
   KEGG R01287

26. O-Acetyl-L-homoserine succinate-lyase (adding cysteine) (MNXR3488_i), EC 2.5.1.48, 2.5.1.49, 4.2.99.9
   H(+) + acetate + L-cystathionine dizwitterion <-> L-cysteine zwitterion + O-acetyl-L-homoserine zwitterion  (intracellular)
   Genes: SPAP_1547 or MetaCyc_GHDB_1545_MONOMER
   KEGG R03217

27. O-Succinyl-L-homoserine succinate-lyase (adding cysteine) (MNXR4843_i), EC 2.5.1.48, 4.2.99.9
   H(+) + succinate(2-) + L-cystathionine dizwitterion <-> L-cysteine zwitterion + O-succinyl-L-homoserinate(1-)  (intracellular)
   Genes: SPAP_1547 or MetaCyc_GHDB_1545_MONOMER or MetaCyc_GHDB_1595_MONOMER
   KEGG R03260

28. O-Succinyl-L-homoserine succinate-lyase (deaminating; 2-oxobutanoate-forming) (MNXR4845_i), EC 2.5.1.48, 4.2.99.9
   H(+) + H2O + O-succinyl-L-homoserinate(1-) <-> 2 H(+) + NH4(+) + 2-oxobutanoate + succinate(2-)  (intracellular)
   Genes: SPAP_1547 or MetaCyc_GHDB_1545_MONOMER or MetaCyc_GHDB_1595_MONOMER
   KEGG R00999

29. L-Cystine L-Cysteine-lyase (deaminating) (MNXR1351_i), EC 4.4.1.1, 4.4.1.8
   H2O + L-cystine zwitterion <-> NH4(+) + pyruvate + 3-disulfanyl-L-alanine zwitterion  (intracellular)
   Genes: SPAP_1546
   KEGG R02408

30. 5-Methyltetrahydrofolate:L-homocysteine S-methyltransferase (MNXR3495_i), EC 2.1.1.13, 2.1.1.14
   L-methionine zwitterion + (6S)-5,6,7,8-tetrahydrofolate <-> homocysteine zwitterion + 5-methyltetrahydrofolate(2-)  (intracellular)
   Genes: SPAP_0577
   KEGG R00946

31. Trimethylaminoacetate:L-homosysteine S-methyltransferase (MNXR949_i), EC 2.1.1.5
   homocysteine zwitterion + betaine <-> N,N-dimethylglycine zwitterion + L-methionine zwitterion  (intracellular)
   Genes: SPAP_0577
   KEGG R02821

32. L-cysteate:2-oxoglutarate aminotransferase (MNXR31786_i), EC 2.6.1.1
   2-oxoglutarate + L-cysteate(1-) <-> 3-sulfonatopyruvate(2-) + L-glutamate  (intracellular)
   Genes: MetaCyc_GHDB_86_MONOMER or MetaCyc_GHDB_1564_MONOMER or MetaCyc_GHDB_2003_MONOMER
   KEGG R02433

33. 5-Methylthio-5-deoxy-D-ribose-1-phosphate ketol-isomerase (MNXR3650_i), EC 5.3.1.23
   S-methyl-5-thio-alpha-D-ribose 1-phosphate(2-) <-> S-methyl-5-thio-D-ribulose 1-phosphate(2-)  (intracellular)
   KEGG R04420